Exchange and demand reactions in Massilibacterium senegalense mt8
Subsystem of EMBL GEMs Massilibacterium senegalense mt8, a genome-scale metabolic model of Massilibacterium senegalense mt8. It holds 138 reactions.

Boundary reactions, extracellular space, both ways: H2O; 2',3'-Cyclic AMP; 2',3'-Cyclic CMP; 2',3'-Cyclic GMP; 2',3'-Cyclic UMP; Meso-2,6-Diaminoheptanedioate; H+; 2-Phosphoglycolate; L-Leucine; 3-Methylbutanoic acid; L-alanine-D-glutamate-meso-2,6-diaminoheptanedioate; 4-Hydroxybenzaldehyde; L-Alanine; Chloride; L-alanine-D-glutamate-meso-2,6-diaminoheptanedioate-D-alanine; 5-Methylthio-D-ribose; Acetaldehyde; Acetate; Choline; Phosphate; Riboflavin; R Acetoin; Adenosine; Ammonium; L-Malate; D-Alanyl-D-alanine; L-Cysteine; D-Alanine; Glycine; L-Serine; L-Arginine; Cys-Gly; N-Acetyl-D-glucosamine(anhydrous)N-Acetylmuramic acid; Fe3+; L-Lysine; L-Aspartate; Potassium; L-Proline; Methanol; Butanesulfonate; Butyrate (n-C4:0); Benzaldehyde; Benzoate; Calcium; 1,5-Diaminopentane; Citrate; Magnesium; Mn2+; Co2+; Zinc; Succinate; Formate; Oxalate; CO2; Cu2+; Cu+; O2; L-Glutamate; Cytidine; Decanoate (n-C10:0); D-Lactate; Dimethyl sulfide; Dimethyl sulfoxide; D-Serine; Ethanolamine; Ethanesulfonate; Ethanol; H2; Fe2+; Fumarate; Sn-Glycero-3-phosphoethanolamine; Galactitol; Reduced glutathione; D-Glucuronate; Glycerol 3-phosphate; Glycine betaine; Glycolate; Glycerol; Guanosine; Oxidized glutathione; Hydrogen peroxide; Guanine; Hydrogen sulfide; Hexanesulfonate; 4-Hydroxyphenylacetate; Hypoxanthine; Taurine; L-Isoleucine; Isethionic acid; L-Lactate; Two linked disacharide pentapeptide murein units (uncrosslinked, middle of chain); Two disacharide linked murein units, pentapeptide crosslinked tetrapeptide (A2pm->D-ala) (middle of chain); Two disacharide linked murein units, pentapeptide corsslinked tripeptide (A2pm->A2pm) (middle of chain); Three linked disacharide pentapeptide murein units (uncrosslinked, middle of chain); Three disacharide linked murein units (pentapeptide crosslinked tetrapeptide (A2pm->D-ala) tetrapeptide corsslinked tetrapeptide (A2pm->D-ala)) (middle of chain); Two disacharide linked murein units, tetrapeptide corsslinked tetrapeptide (A2pm->D-ala) (middle of chain); Three disacharide linked murein units (tetrapeptide crosslinked tetrapeptide (A2pm->D-ala) & tetrapeptide corsslinked tetrapeptide (A2pm->D-ala)) (middle of chain); Two linked disacharide pentapeptide and tetrapeptide murein units (uncrosslinked, middle of chain); Two linked disacharide tetrapeptide murein units (uncrosslinked, middle of chain); Two linked disacharide tetrapeptide and tripeptide murein units (uncrosslinked, middle of chain); Two linked disacharide pentapeptide and tripeptide murein units (uncrosslinked, middle of chain); L-Methionine; L Methionine S oxide; L methionine R oxide; Undecaprenyl-diphospho-N-acetylmuramoyl-(N-acetylglucosamine)-L-ala-D-glu-meso-2,6-diaminopimeloyl-D-ala-D-ala; Undecaprenyl diphosphate; Methanesulfonate; Nitrite; Nitrate; Uridine; Octanoate (n-C8:0); Phenylacetic acid; (R)-Pantothenate; Propionate (n-C3:0); Putrescine; Pyruvate; Sulfate; Urate; L-Tryptophan; L-Valine; Spermidine; Urea; Sulfite; Sulfur; Sulfoacetate; Thiamin; Toluene; Thiosulfate; Tetradecenoate (n-C14:1); Undecaprenyl phosphate; Uracil; Xanthine.
Boundary reactions, cytosol, leaves the system: 4-Hydroxy-benzyl alcohol; 5'-deoxyribose; Aminoacetaldehyde; Heme O; 4-hydroxy-5-methyl-3(2H)-furanone; Siroheme.